ecModel_batch (SysBioChalmers/EnzymeConstrained_humanModels), a genome-scale metabolic model of Homo sapiens: subsystems with one or two reactions

R group synthesis
1. R Group Artificial Flux (C16:1) (ARTFR12)
   H+ [mitochondria] + NADPH [mitochondria] + palmitoleoyl-CoA [cytosol] => NADP+ [mitochondria] + R Group 1 Coenzyme A [cytosol]

Triacylglycerol synthesis
1. Lipase (LPS2), EC 3.1.1.3
   1,2-diacylglycerol-LD-TAG pool + H2O => 1-acylglycerol-3P-LD-TG1 pool + H+ + R Total  (cytosol)
   Genes: CEL
2. Lipase (No1) (LPS3No1)
   1-acylglycerol-3P-LD-TG1 pool [cytosol] + H2O [cytosol] + 0.00024582 prot_Q99685 [extracellular] => glycerol [cytosol] + H+ [cytosol] + R Total 2 Position [cytosol]
   Genes: MGLL

Beta oxidation of odd-chain fatty acids (peroxisomal)
1. HMR 3056 (HMR_3056)
   10 CoA + 10 H2O + 10 NAD+ + 10 O2 + tricosanoyl-CoA => 10 acetyl-CoA + 10 H+ + 10 H2O2 + 10 NADH + propanoyl-CoA  (peroxisome)

Fatty acid desaturation (odd-chain)
1. (No1) (HMR_2288No1)
   H+ [cytosol] + heptadecanoyl-CoA [cytosol] + NADPH [cytosol] + O2 [cytosol] + 0.00079365 prot_O00767 [extracellular] => (10Z)-heptadecenoyl-CoA [cytosol] + 2 H2O [cytosol] + NADP+ [cytosol]
   Genes: SCD
2. (No1) (HMR_2289No1)
   H+ [cytosol] + heptadecanoyl-CoA [cytosol] + NADPH [cytosol] + O2 [cytosol] + 0.00079365 prot_O00767 [extracellular] => 9-heptadecenoyl-CoA [cytosol] + 2 H2O [cytosol] + NADP+ [cytosol]
   Genes: SCD

Glucocorticoid biosynthesis
1. (No1) (HMR_1996No1)
   cortisol [cytosol] + NADP+ [cytosol] + 0.001462 prot_P28845 [extracellular] => cortisone [cytosol] + H+ [cytosol] + NADPH [cytosol]
   Genes: HSD11B1

Heme synthesis
1. Protoporphyrinogen Oxidase, Mitochondrial (No1) (PPPGOmNo1)
   3 O2 [mitochondria] + 2 protoporphyrinogen IX [mitochondria] + 0.011111 prot_P50336 [extracellular] => 6 H2O [mitochondria] + 2 protoporphyrin [mitochondria]
   Genes: PPOX
2. Ferrochelatase, Mitochondrial (No1) (FCLTmNo1)
   Fe2+ [mitochondria] + protoporphyrin [mitochondria] + 0.0027778 prot_P22830 [extracellular] => 2 H+ [mitochondria] + heme [mitochondria]
   Genes: FECH

Phenylalanine metabolism
1. Phenylalanine Transaminase, Mitochondrial (No1) (PHETA1mNo1)
   AKG [mitochondria] + phenylalanine [mitochondria] + 6.3131e-07 prot_P00505 [extracellular] => glutamate [mitochondria] + phenylpyruvate [mitochondria]
   Genes: GOT2
2. Phenylalanine Transaminase, Mitochondrial (reversible) (No1) (PHETA1m_REVNo1)
   glutamate [mitochondria] + phenylpyruvate [mitochondria] + 2.5253e-06 prot_P00505 [extracellular] => AKG [mitochondria] + phenylalanine [mitochondria]
   Genes: GOT2

Vitamin B2 metabolism
1. FAD Diphosphatase (No1) (FADDPleNo1)
   FAD + H2O + 4.2735e-07 prot_P22413 => AMP + 2 H+ + FMN  (extracellular)
   Genes: ENPP1

CoA synthesis
1. Phosphopantothenate-Cysteine Ligase (No1) (PPNCL3No1)
   ATP [cytosol] + cysteine [cytosol] + D-4-phosphopantothenate [cytosol] + 0.00049603 prot_Q9HAB8 [extracellular] => (R)-4-phosphopantothenoyl-cysteine [cytosol] + AMP [cytosol] + H+ [cytosol] + PPi [cytosol]
   Genes: PPCS